Fatty acid biosynthesis in Thermococcus onnurineus (strain NA1)
Subsystem of Path2Models BMID000000140917, a genome-scale metabolic model of Thermococcus onnurineus (strain NA1). It holds 9 reactions and 4 genes.
The model assigns no subsystems; reactions are grouped by the KEGG pathway of their KEGG reaction, so a group may be only a fragment of its pathway. Arrows are two-way because the pipeline did not curate directions.

reaction | equation | compartment | EC | gene rule | PMID
MNXR192_i: R07763 | H(+) + 3-Oxostearoyl-[acp] + NADPH <-> 3-Hydroxyoctadecanoyl-[acp] + NADP(+) | intracellular | 1.1.1.100 | TON_RS03620 or TON_RS04715 | -
MNXR190_i: (3R)-3-Hydroxypalmitoyl-[acyl-carrier-protein]:NADP+ oxidoreductase | H(+) + 3-oxopalmitoyl-[acyl-carrier protein] + NADPH <-> (3R)-3-Hydroxypalmitoyl-[acyl-carrier protein] + NADP(+) | intracellular | 1.1.1.100, 2.3.1.85, 2.3.1.86 | TON_RS03620 or TON_RS04715 | -
MNXR188_i: (3R)-3-Hydroxytetradecanoyl-[acyl-carrier-protein]:NADP+ oxidoreductase | H(+) + 3-Oxotetradecanoyl-[acp] + NADPH <-> (3R)-3-Hydroxytetradecanoyl-[acyl-carrier protein] + NADP(+) | intracellular | 1.1.1.100, 2.3.1.85, 2.3.1.86 | TON_RS03620 or TON_RS04715 | -
MNXR186_i: (3R)-3-Hydroxydodecanoyl-[acyl-carrier-protein]:NADP+ oxidoreductase | H(+) + 3-Oxododecanoyl-[acp] + NADPH <-> (R)-3-Hydroxydodecanoyl-[acp] + NADP(+) | intracellular | 1.1.1.100, 2.3.1.85, 2.3.1.86 | TON_RS03620 or TON_RS04715 | -
MNXR185_i: (3R)-3-Hydroxydecanoyl-[acyl-carrier-protein]:NADP+ oxidoreductase | H(+) + 3-Oxodecanoyl-[acp] + NADPH <-> (3R)-3-Hydroxydecanoyl-[acyl-carrier protein] + NADP(+) | intracellular | 1.1.1.100, 2.3.1.85, 2.3.1.86 | TON_RS03620 or TON_RS04715 | -
MNXR196_i: (3R)-3-Hydroxyoctanoyl-[acyl-carrier-protein]:NADP+ oxidoreductase | H(+) + 3-Oxooctanoyl-[acp] + NADPH <-> (3R)-3-Hydroxyoctanoyl-[acyl-carrier protein] + NADP(+) | intracellular | 1.1.1.100, 2.3.1.85, 2.3.1.86 | TON_RS03620 or TON_RS04715 | -
MNXR195_i: (3R)-3-Hydroxyhexanoyl-[acyl-carrier-protein]:NADP+ oxidoreductase | H(+) + 3-Oxohexanoyl-[acp] + NADPH <-> (R)-3-Hydroxyhexanoyl-[acp] + NADP(+) | intracellular | 1.1.1.100, 2.3.1.85, 2.3.1.86 | TON_RS03620 or TON_RS04715 | -
MNXR15709_i: (3R)-3-Hydroxybutanoyl-[acyl-carrier protein]:NADP+ oxidoreductase | H(+) + acetoacetyl-[acyl-carrier protein] + NADPH <-> NADP(+) + (3R)-3-Hydroxybutanoyl-[acyl-carrier protein] | intracellular | 1.1.1.100, 2.3.1.85, 2.3.1.86 | TON_RS03620 or TON_RS04715 | -
MNXR2003_i: Palmitate:CoA ligase (AMP-forming) | diphosphate(3-) + AMP + palmitoyl-CoA <-> palmitate + CoA + ATP | intracellular | 6.2.1.12, 6.2.1.3 | MetaCyc_GC7X_1030_MONOMER or MetaCyc_GC7X_1685_MONOMER | -

Genes: TON_RS03620, TON_RS04715, MetaCyc_GC7X_1030_MONOMER, MetaCyc_GC7X_1685_MONOMER